KBase model GCF_000512895.1: Terpenoid backbone biosynthesis
Organism: Dehalobacter restrictus DSM 9455
12 reactions and 9 genes.
The model file names no subsystems; reactions are grouped by the subsystem or pathway that their identifiers have in BiGG, VMH, KEGG or MetaCyc, so a group may be only a fragment of its pathway.

1. dimethyallyl diphosphate:NADP+ oxidoreductase, EC 1.17.1.2
   NADPH + H+ + 1-Hydroxy-2-methyl-2-butenyl 4-diphosphate -> H2O + NADP + DMAPP  (cytosol)
   Genes: DEHRE_RS08990

2. Dimethylallyl-diphosphate:isopentenyl-diphosphate, EC 2.5.1.1
   Isopentenyldiphosphate + DMAPP -> PPi + H+ + Geranyldiphosphate  (cytosol)
   Genes: DEHRE_RS06350

3. Geranyl-diphosphate:isopentenyl-diphosphate geranyltrans-transferase, EC 2.5.1.10
   Isopentenyldiphosphate + Geranyldiphosphate -> PPi + H+ + Farnesyldiphosphate  (cytosol)
   Genes: DEHRE_RS06350

4. trans,trans-Farnesyl-diphosphate:isopentenyl-diphosphate farnesyltranstransferase, EC 2.5.1.29
   Isopentenyldiphosphate + Farnesyldiphosphate -> PPi + H+ + Geranylgeranyl diphosphate  (cytosol)
   Genes: DEHRE_RS08905 or DEHRE_RS04075

5. Undecaprenyl diphosphate synthase, EC 2.5.1.31
   8 Isopentenyldiphosphate + Farnesyldiphosphate <-> 8 PPi + 8 H+ + Bactoprenyl diphosphate  (cytosol)
   Genes: DEHRE_RS11830 and DEHRE_RS05260

6. 1-Deoxy-D-xylulose-5-phosphate isomeroreductase, EC 1.1.1.267
   NADP + 2-C-methyl-D-erythritol4-phosphate <-> NADPH + H+ + 1-deoxy-D-xylulose5-phosphate  (cytosol)
   Genes: DEHRE_RS05275

7. 1-hydroxy-2-methyl-2-(E)-butenyl 4-diphosphate reductase (dmpp), EC 1.17.1.2
   NADH + H+ + 1-Hydroxy-2-methyl-2-butenyl 4-diphosphate -> H2O + NAD + DMAPP  (cytosol)
   Genes: DEHRE_RS08990

8. isopentenyl-diphosphate:NAD+ oxidoreductase, EC 1.17.1.2
   NADH + H+ + 1-Hydroxy-2-methyl-2-butenyl 4-diphosphate -> H2O + NAD + Isopentenyldiphosphate  (cytosol)
   Genes: DEHRE_RS08990

9. isopentenyl-diphosphate:NAD(P)+ oxidoreductase, EC 1.17.1.2
   NADPH + H+ + 1-Hydroxy-2-methyl-2-butenyl 4-diphosphate -> H2O + NADP + Isopentenyldiphosphate  (cytosol)
   Genes: DEHRE_RS08990

10. CTP: 2-C-Methyl-D-erythritol 4-phosphate cytidylyltransferase, EC 2.7.7.60
   CTP + 2-C-methyl-D-erythritol4-phosphate -> PPi + 4--cytidine5-diphospho-2-C-methyl-D-erythritol  (cytosol)

11. ATP:4-(Cytidine 5'-diphospho)-2-C-methyl-D-erythritol 2-phosphotransferase, EC 2.7.1.148
   ATP + 4--cytidine5-diphospho-2-C-methyl-D-erythritol <-> ADP + H+ + 2-phospho-4--cytidine5-diphospho-2-C-methyl-D-erythritol  (cytosol)
   Genes: DEHRE_RS00890

12. 2-Phospho-4-(cytidine 5'-diphospho)-2-C-methyl-D-erythritol CMP-lyase (cyclizing), EC 4.6.1.12
   2-phospho-4--cytidine5-diphospho-2-C-methyl-D-erythritol <-> CMP + 2-C-methyl-D-erythritol2-4-cyclodiphosphate  (cytosol)
   Genes: DEHRE_RS02235

Genes: DEHRE_RS08990, DEHRE_RS08905, DEHRE_RS04075, DEHRE_RS05275, DEHRE_RS02235, DEHRE_RS00890, DEHRE_RS06350, DEHRE_RS11830, DEHRE_RS05260